Steroid degradation - Vibrio vulnificus MO6-24/O
KEGG pathway vvm00984
Organism: Vibrio vulnificus MO6-24/O (Prokaryotes > Bacteria > other Gammaproteobacteria > Vibrio)
Derived from the reference map by orthology, which does not show that the pathway is active here.
Only part of this genome's gene assignments is listed here.
Class: Metabolism > Xenobiotics biodegradation and metabolism

Reactions:
3-[(3aS,4S,5R,7aS)-5-Hydroxy-7a-methyl-1-oxooctahydro-1H-inden-4-yl]-3-oxopropanoyl-CoA => Acetyl-CoA + (3aS,4S,5R,7aS)-5-Hydroxy-7a-methyl-1-oxooctahydro-1H-indene-4-carboxyl-CoA. 3-[(3aS,4S,5R,7aS)-5-Hydroxy-7a-methyl-1-oxooctahydro-1H-inden-4-yl]-3-oxopropanoyl-CoA + CoA <=> (3aS,4S,5R,7aS)-5-Hydroxy-7a-methyl-1-oxooctahydro-1H-indene-4-carboxyl-CoA + Acetyl-CoA (R13479, EC 2.3.1.16). Catalysed by acetyl-CoA acyltransferase: VVMO6_00858, VVMO6_02954.
9-Carboxy-6-methyl-3,7-dioxononanoyl-CoA => Acetyl-CoA + 7-Carboxy-4-methyl-5-oxoheptanoyl-CoA. 9-Carboxy-6-methyl-3,7-dioxononanoyl-CoA + CoA <=> 7-Carboxy-4-methyl-5-oxoheptanoyl-CoA + Acetyl-CoA (R13483, EC 2.3.1.16). Catalysed by acetyl-CoA acyltransferase: VVMO6_00858, VVMO6_02954.
3,24-Dioxocholest-4-en-26-oyl-CoA => Propanoyl-CoA + 3-Oxochol-4-en-24-oyl-CoA. 3,24-Dioxocholest-4-en-26-oyl-CoA + CoA <=> 3-Oxochol-4-en-24-oyl-CoA + Propanoyl-CoA (R13467, EC 2.3.1.16). Catalysed by acetyl-CoA acyltransferase: VVMO6_00858, VVMO6_02954.
3,22-Dioxochol-4-en-24-oyl-CoA => Acetyl-CoA + 3-Oxopregnene-20-carboxyl-CoA. 3,22-Dioxochol-4-en-24-oyl-CoA + CoA <=> 3-Oxopregnene-20-carboxyl-CoA + Acetyl-CoA (R13471, EC 2.3.1.16). Catalysed by acetyl-CoA acyltransferase: VVMO6_00858, VVMO6_02954.
